Cardiolipin Biosynthesis CL(13:0/16:0/a-17:0/19:0) (SMP0622031)

Organism: Rattus norvegicus
Category: Metabolite Pathway / Metabolic
Propagated by homology from SMP0195109

Description
Cardiolipin (CL) is an important component of the inner mitochondrial membrane where it constitutes about 20% of the total lipid composition. It is essential for the optimal function of numerous enzymes that are involved in mitochondrial energy metabolism (Wikipedia). Cardiolipin biosynthesis occurs mainly in the mitochondria, but there also exists an alternative synthesis route for CDP-diacylglycerol that takes place in the endoplasmic reticulum. This second route may supplement this pathway. All membrane-localized enzymes are coloured dark green in the image. First, dihydroxyacetone phosphate (or glycerone phosphate) from glycolysis is used by the cytosolic enzyme glycerol-3-phosphate dehydrogenase [NAD(+)] to synthesize sn-glycerol 3-phosphate. Second, the mitochondrial outer membrane enzyme glycerol-3-phosphate acyltransferase esterifies an acyl-group to the sn-1 position of sn-glycerol 3-phosphate to form 1-acyl-sn-glycerol 3-phosphate (lysophosphatidic acid or LPA). Third, the enzyme 1-acyl-sn-glycerol-3-phosphate acyltransferase converts LPA into phosphatidic acid (PA or 1,2-diacyl-sn-glycerol 3-phosphate) by esterifying an acyl-group to the sn-2 position of the glycerol backbone. PA is then transferred to the inner mitochondrial membrane to continue cardiolipin synthesis. Fourth, magnesium-dependent phosphatidate cytidylyltransferase catalyzes the conversion of PA into CDP-diacylglycerol. Fifth, CDP-diacylglycerol--glycerol-3-phosphate 3-phosphatidyltransferase synthesizes phosphatidylglycerophosphate (PGP). Sixth, phosphatidylglycerophosphatase and protein-tyrosine phosphatase dephosphorylates PGP to form phosphatidylglycerol (PG). Last, cardiolipin synthase catalyzes the synthesis of cardiolipin by transferring a phosphatidyl group from a second CDP-diacylglycerol to PG. It requires a divalent metal cation cofactor.

References
PMID 15057822, PMID 22673903, PMID 15489334, PMID 15632090